Pathway: Ribosome - Brucella sp. BO3
KEGG pathway brub03010
Organism: Brucella sp. BO3 (Prokaryotes > Bacteria > Alphaproteobacteria > Brucella)
The steps and any description are KEGG's general ones. This genome's genes are matched to them by orthology.
Only part of this genome's gene assignments is listed here.
Class: Genetic Information Processing > Translation

## Genes
- GRI33_12025: 16S ribosomal RNA [K01977]
- rplA (GRI33_05715): large subunit ribosomal protein L1 [K02863]
- rplJ (GRI33_05710): large subunit ribosomal protein L10 [K02864]
- rplK (GRI33_05720): large subunit ribosomal protein L11 [K02867]
- rplN (GRI33_05610): large subunit ribosomal protein L14 [K02874]
- rplP (GRI33_05625): large subunit ribosomal protein L16 [K02878]
- rplQ (GRI33_05535): large subunit ribosomal protein L17 [K02879]
- rplR (GRI33_05580): large subunit ribosomal protein L18 [K02881]
- rplT (GRI33_10330): large subunit ribosomal protein L20 [K02887]
- rplU (GRI33_09080): large subunit ribosomal protein L21 [K02888]
- rplV (GRI33_05635): large subunit ribosomal protein L22 [K02890]
- rplX (GRI33_05605): large subunit ribosomal protein L24 [K02895]
- rpmA (GRI33_09075): large subunit ribosomal protein L27 [K02899]
- rpmB (GRI33_09865): large subunit ribosomal protein L28 [K02902]
- rpmC (GRI33_05620): large subunit ribosomal protein L29 [K02904]
- rplC (GRI33_05660): large subunit ribosomal protein L3 [K02906]
- rpmD (GRI33_05570): large subunit ribosomal protein L30 [K02907]
- rpmE (GRI33_08470): large subunit ribosomal protein L31 [K02909]
- rpmG (GRI33_14280): large subunit ribosomal protein L33 [K02913]
- rpmH (GRI33_12440): large subunit ribosomal protein L34 [K02914]
- rpmI (GRI33_10325): large subunit ribosomal protein L35 [K02916]
- rpmJ (GRI33_08620): large subunit ribosomal protein L36 [K02919]
- rplE (GRI33_05600): large subunit ribosomal protein L5 [K02931]
- rplL (GRI33_05705): large subunit ribosomal protein L7/L12 [K02935]
- rplI (GRI33_02185): large subunit ribosomal protein L9 [K02939]
- rpsA (GRI33_00130): small subunit ribosomal protein S1 [K02945]
- rpsK (GRI33_05545): small subunit ribosomal protein S11 [K02948]
- rpsM (GRI33_05550): small subunit ribosomal protein S13 [K02952]
- rpsN (GRI33_05595): small subunit ribosomal protein S14 [K02954]
- rpsO (GRI33_10555): small subunit ribosomal protein S15 [K02956]
- rpsP (GRI33_08950): small subunit ribosomal protein S16 [K02959]
- rpsQ (GRI33_05615): small subunit ribosomal protein S17 [K02961]
- rpsR (GRI33_02195): small subunit ribosomal protein S18 [K02963]
- rpsS (GRI33_05640): small subunit ribosomal protein S19 [K02965]
- rpsB (GRI33_05330): small subunit ribosomal protein S2 [K02967]
- rpsU (GRI33_10665): small subunit ribosomal protein S21 [K02970]
- rpsC (GRI33_05630): small subunit ribosomal protein S3 [K02982]
- rpsD (GRI33_03765): small subunit ribosomal protein S4 [K02986]
- rpsE (GRI33_05575): small subunit ribosomal protein S5 [K02988]
- rpsF (GRI33_02200): small subunit ribosomal protein S6 [K02990]
- rpsG (GRI33_05680): small subunit ribosomal protein S7 [K02992]
- rpsH (GRI33_05590): small subunit ribosomal protein S8 [K02994]
- rpsI (GRI33_03600): small subunit ribosomal protein S9 [K02996]
